# Atrazine degradation - Achromobacter xylosoxidans NBRC 15126 = ATCC 27061
KEGG pathway axn00791
Organism: Achromobacter xylosoxidans NBRC 15126 = ATCC 27061 (Prokaryotes > Bacteria > Betaproteobacteria > Achromobacter)
The steps and any description are KEGG's general ones. This genome's genes are matched to them by orthology.
Only part of this genome's gene assignments is listed here.
Class: Metabolism > Xenobiotics biodegradation and metabolism

Reactions:
* Urea-1-carboxylate => CO2. Urea-1-carboxylate + H2O <=> 2 CO2 + 2 Ammonia (R00005, EC 3.5.1.54). Catalysed by allophanate hydrolase: AX27061_5022.
